Cardiolipin Biosynthesis CL(16:0/16:1(9Z)/16:1(11Z)/16:1(11Z)) (PW012524)

Organism: Saccharomyces cerevisiae S288C
Source: YMDB

Reactions of these enzymes among the pathway's metabolites:
1. PA(16:0/16:1(9Z)) + Hydrogen Ion + Cytidine triphosphate => Pyrophosphate + CDP-DG(16:0/16:1(9Z)); enzyme: Phosphatidate cytidylyltransferase (CDS1), Phosphatidate cytidylyltransferase, mitochondrial (TAM41)
2. CDP-DG(16:0/16:1(9Z)) + Glycerol 3-phosphate => PGP(16:0/16:1(9Z)) + Hydrogen Ion + Cytidine monophosphate; enzyme: CDP-diacylglycerol--glycerol-3-phosphate 3-phosphatidyltransferase (PGS1)
3. PGP(16:0/16:1(9Z)) + Water => Phosphate + PG(16:0/16:1(9Z)); enzyme: Phosphatidylglycerophosphatase GEP4, mitochondrial (GEP4)
4. PG(16:0/16:1(9Z)) + CDP-DG(16:1(11Z)/16:1(11Z)) => Cytidine monophosphate + Hydrogen Ion + CL(16:0/16:1(9Z)/16:1(11Z)/16:1(11Z)); enzyme: Cardiolipin synthase (CRD1)
5. CL(16:0/16:1(9Z)/16:1(11Z)/16:1(11Z)) => 1-MLCL(0:0/16:0/16:0/16:0); enzyme: Cld1p (N1P9W4)
6. 2-MLCL(16:0/16:0/16:0/0:0) => CL(16:0/16:1(9Z)/16:1(11Z)/16:1(11Z)); enzyme: Taz1p (N1NWI7)

Proteins:
Probable 1-acyl-sn-glycerol-3-phosphate acyltransferase (SLC1, YDL052C, P33333); Glycerol-3-phosphate O-acyltransferase 1 (GPT1, YBL011W, P32784); Glycerol-3-phosphate O-acyltransferase 2 (GPT2, YKR067W, P36148); Lysophospholipid acyltransferase (ALE1, YOR175C, Q08548); CDP-diacylglycerol--glycerol-3-phosphate 3-phosphatidyltransferase (PGS1, YCL004W, P25578); Phosphatidate cytidylyltransferase (CDS1, YBR029C, P38221); Cardiolipin synthase (CRD1, YDL142C, Q07560); Lipase 5 (TGL5, YOR081C, Q12043); Lipase 4 (TGL4, YKR089C, P36165); Phosphatidylglycerophosphatase GEP4, mitochondrial (GEP4, YHR100C, P38812); Taz1p (N1NWI7); Cld1p (N1P9W4); Mitochondrial distribution and morphology protein 35 (MDM35, YKL053C-A, O60200); Mitochondrial distribution and morphology protein 10 (MDM10, YAL010C, P18409); Maintenance of mitochondrial morphology protein 1 (MMM1, YLL006W, P41800); Mitochondrial distribution and morphology protein 34 (MDM34, YGL219C, P53083); Phosphatidate cytidylyltransferase, mitochondrial (TAM41, YGR046W, P53230); Protein UPS1, mitochondrial (UPS1, YLR193C, Q05776); Lysophosphatidic acid:oleoyl-CoA acyltransferase 1 (LOA1, YPR139C, Q06508); Mitochondrial distribution and morphology protein 12 (MDM12, YOL009C, Q92328)

Metabolites:
Coenzyme A; Glycerol 3-phosphate; Pyrophosphate; LPA(16:0/0:0); Cytidine triphosphate; Palmityl-CoA; Dihydroxyacetone phosphate; Cytidine monophosphate; NADPH; NADP; hexadec-2-enoyl-CoA; palmitoyl-CoA; hydron; water; phosphate; PA(16:0/16:1(9Z)); PG(16:0/16:1(9Z)); CL(16:0/16:1(9Z)/16:1(11Z)/16:1(11Z)); 1-MLCL(0:0/16:0/16:0/16:0); 2-MLCL(16:0/16:0/16:0/0:0); CDP-DG(16:0/16:1(9Z)); CDP-DG(16:1(11Z)/16:1(11Z)); PGP(16:0/16:1(9Z)); Glycerone phosphate